MegaModel for ASV00057 from 10 GCFs (ModelSEED/ProjectNotebooks): genome-scale metabolic model of Limosilactobacillus reuteri MM4-1A
File ASV00057;seqs=537929;samples=1455.xml in the GitHub repository ModelSEED/ProjectNotebooks.

The model has 1057 reactions, 987 metabolites and 589 genes. Metabolites by compartment: cytosol 851, extracellular space 136.
The model file names no subsystems; reactions are grouped by the subsystem or pathway that their identifiers have in BiGG, VMH, KEGG or MetaCyc, so a group may be only a fragment of its pathway.

Subsystems (reactions, genes):
- Glycerophospholipid metabolism: 154, 12
- Exchange/demand reaction: 146, 113
- Transport, extracellular: 66, 27
- Fatty acid synthesis: 66, 6
- Transport: 64, 51
- Nucleotide Salvage Pathway: 62, 32
- Cofactor and Prosthetic Group Biosynthesis: 53, 58
- Cell Envelope Biosynthesis: 44, 21
- Alternate Carbon Metabolism: 36, 37
- Cell wall biosynthesis: 28, 10
- Purine and Pyrimidine Biosynthesis: 18, 22
- Glycolysis / Gluconeogenesis: 17, 26
- Membrane Lipid Metabolism: 16, 4
- Peptide metabolism: 15, 2
- Arginine and proline metabolism: 14, 18
- Pentose phosphate pathway: 14, 13
- Nucleotide interconversion: 12, 7
- Pyrimidine synthesis: 12, 2
- Oxidative Phosphorylation: 11, 18
- Folate Metabolism: 10, 12
- Pyruvate metabolism: 9, 19
- Reactions with no subsystem: 8, 10
- Vitamins and Cofactor Biosynthesis: 6, 5
- Alanine and Aspartate Metabolism: 6, 6
- Methionine Metabolism: 6, 7
- Starch and sucrose metabolism: 6, 3
- Drug metabolism: 5, 3
- Butanoate metabolism: 5, 3
- Methionine and cysteine metabolism: 5, 7
- Threonine and Lysine Metabolism: 5, 6
- Pyrimidine catabolism: 5, 4
- Porphyrin and chlorophyll metabolism: 5, 7
- Cysteine Metabolism: 4, 5
- Fructose and mannose metabolism: 4, 4
- Galactose metabolism: 4, 4
- Peptidoglycan Metabolism: 4, 3
- Valine, leucine and isoleucine degradation: 4, 2
- Pentose and glucuronate interconversions: 3, 6
- Nucleotide Metabolism: 3, 5
- Vitamin B12 metabolism: 3, 3
- Tyrosine, Tryptophan, and Phenylalanine Metabolism: 3, 4
- Purine metabolism: 3, 6
- Squalene and cholesterol synthesis: 3, 3
- Cholesterol metabolism: 3, 2
- Terpenoid backbone biosynthesis: 3, 1
- NAD Metabolism: 3, 2
- COA SYNTHESIS: 3, 4
- Aminosugar metabolism: 3, 4
- TETRAHYDROBIOPTERIN METABOLISM: 3, 1
- Aminobenzoate degradation: 2, 2
- Lysine metabolism: 2, 2
- 1 2 Propanediol Catabolism: 2, 1
- Ubiquinone and other terpenoid-quinone biosynthesis: 2, 1
- Folate biosynthesis: 2, 2
- Riboflavin metabolism: 2, 2
- Citric Acid Cycle: 2, 3
- Teichoic acid biosynthesis: 2, 1
- Purine synthesis: 2, 2
- Lipopolysaccharide biosynthesis: 2, 2
- Glutamate metabolism: 2, 2
- Histidine metabolism: 2, 3
- Anaplerotic Reactions: 2, 2
- Inositol phosphate metabolism: 2, 1
- Vitamin B6 metabolism: 2, 1
- Propanoate metabolism: 1, 3
- Central Metabolism: 1, 0
- Benzoate degradation: 1, 1
- Purine catabolism: 1, 3
- Carbohydrate Metabolism: 1, 1
- Energy Production and Conversion: 1, 3
- Other Amino Acid Metabolism: 1, 1
- Respiration: 1, 8
- Biotin metabolism: 1, 3
- Redox Metabolism: 1, 2
- Heme synthesis: 1, 1
- Heparan sulfate degradation: 1, 2
- One carbon pool by folate: 1, 1
- Glycine and Serine Metabolism: 1, 1
- Lipopolysaccharide Biosynthesis / Recycling: 1, 1
- Peptidoglycan biosynthesis: 1, 1
- Glycerolipid metabolism: 1, 0
- Alternate Carbon and Nitrogen source, Dipeptide Metabolism: 1, 2
- Amino acids and related molecules: 1, 1
- Phenylalanine metabolism: 1, 3
- Valine, leucine, and isoleucine metabolism: 1, 2
- Nucleotides and nucleic acids: 1, 1
- Nicotinate and nicotinamide metabolism: 1, 2
- Vitamin B2 metabolism: 1, 1
- Cofactor biosynthesis: Vitamin B12: 1, 1
- Gluconeogenesis: 1, 1
- Amino Acid Metabolism: 1, 0
- CoA Biosynthesis: 1, 1
- ATP-driven transport: 1, 0
- LIPOATE METABOLISM: 1, 2
- Plant polysaccharide degradation: 1, 1
- Cofactor and Prosthetic Group Metabolism: 1, 2
- Thiamine metabolism: 1, 1
- Sulfur metabolism: 1, 2
- Aminosugars metabolism: 1, 1
- Ubiquinone Biosynthesis: 1, 1
- Pyrimidine metabolism: 1, 1
- Nitrogen metabolism: 1, 2
- Transport, Inner Membrane: 1, 1
- Coenzymes and prosthetic groups: 1, 0
- N-Glycan biosynthesis: 1, 1
- PEP-dependent transporter: 1, 2